Path2Models BMID000000141228: Biosynthesis of unsaturated fatty acids
Organism: Staphylococcus aureus (strain MSSA476)
6 reactions and 6 genes.
The model assigns no subsystems; reactions are grouped by the KEGG pathway of their KEGG reaction, so a group may be only a fragment of its pathway. Arrows are two-way because the pipeline did not curate directions.

- H(+) + NADH(2-) + (2E)-Octadecenoyl-[acp] <=> Octadecanoyl-[acyl-carrier protein] + NAD(+) in the intracellular. R07765 (EC 1.3.1.93), encoded by SAS0880.
- H2O + (2E)-Octadecenoyl-[acp] <=> 3-Hydroxyoctadecanoyl-[acp] in the intracellular. R07764 (EC 4.2.1.134), encoded by SAS2002.
- H(+) + 3-Oxostearoyl-[acp] + NADPH <=> 3-Hydroxyoctadecanoyl-[acp] + NADP(+) in the intracellular. R07763 (EC 1.1.1.100), encoded by SAS1165 or SAS1214.
- H(+) + 3-oxooctadecanoyl-CoA(4-) + NADPH <=> 3-hydroxyoctadecanoyl-CoA(4-) + NADP(+) in the intracellular. R07759 (EC 1.1.1.-, 1.1.1.211, 1.1.1.330), encoded by SAS1165 or SAS1214.
- CO(2) + 3-Oxostearoyl-[acp] + holo-[acyl-carrier protein] <=> carboxyacetyl-[acyl-carrier protein] + palmitoyl-[acyl-carrier protein] in the intracellular. R07762 (EC 2.3.1.179, 2.3.1.199, 2.3.1.41), encoded by SAS0854.
- H2O + palmitoyl-CoA <=> H(+) + palmitate + CoA in the intracellular. Palmitoyl-CoA hydrolase (EC 3.1.2.2, 3.1.2.22), encoded by SAS0210.